Glycine, serine, alanine, and threonine metabolism in Streptococcus agalactiae GB00954
Subsystem of AGORA2 Streptococcus agalactiae GB00954, a genome-scale metabolic model of Streptococcus agalactiae GB00954, version 2.01. It holds 17 reactions and 18 genes.

- 3,4-Dihydroxypyridine + O-Acetyl-L-serine ⇌ 3-(3,4-Dihydroxypyridin-1-yl)-L-alanine + Acetate + 2 H+ in the cytosol. O3-Acetyl-L-serine acetate-lyase (adding 3,4-dihydroxypyridin-1-yl), encoded by SAG0368_RS0107530 or WP_000262522.1.
- L-aspartate + ATP → 4-Phospho-L-aspartate + ADP in the cytosol. aspartate kinase, irreversible, encoded by 1154959.3.1995.peg.
- L-Aspartate 4-semialdehyde + NADP+ + phosphate ⇌ 4-Phospho-L-aspartate + H+ + NADPH in the cytosol. aspartate-semialdehyde dehydrogenase (EC 1.2.1.11), encoded by 1154959.3.1467_2.peg.
- Choline + NAD+ → betaine aldehyde + H+ + NADH in the cytosol. choline dehydrogenase (EC 1.1.1.-, 1.1.1.1), encoded by SAG0368_RS0109050 or QOR44_RS07990 or SAG0368_RS0109045.
- S-Aminomethyldihydrolipoylprotein + 5,6,7,8-Tetrahydrofolate → Dihydrolipolprotein + 5,10-Methylenetetrahydrofolate + Ammonium in the cytosol. glycine cleavage complex (EC 2.1.2.10), encoded by SAG0368_RS0108905 or WP_000717515.1.
- L-serine + 5,6,7,8-Tetrahydrofolate ⇌ Glycine + H2O + 5,10-Methylenetetrahydrofolate in the cytosol. Glycine Hydroxymethyltransferase, Reversible (EC 2.1.2.1), encoded by 1154959.3.962.peg.
- L-threonine ⇌ Acetaldehyde + Glycine in the cytosol. Threonine Aldolase (EC 4.1.2.5), encoded by 1154959.3.1354.peg.
- H+ + 3-hydroxypyruvate + NADH ⇌ D-glycerate + NAD+ in the cytosol. glycerate dehydrogenase (EC 1.1.1.29), encoded by SAG0368_RS0107370 or SAG0368_RS0107370 or SAG0368_RS0107370.
- H+ + 3-hydroxypyruvate + NADPH ⇌ D-glycerate + NADP+ in the cytosol. Glycerate dehydrogenase (NADP) (EC 1.1.1.79, 1.1.1.81), encoded by SAG0368_RS0107370 or SAG0368_RS0107370.
- L-homoserine + NAD+ ⇌ L-Aspartate 4-semialdehyde + H+ + NADH in the cytosol. homoserine dehydrogenase (NADH) (EC 1.1.1.3), encoded by 1154959.3.915.peg.
- L-homoserine + NADP+ ⇌ L-Aspartate 4-semialdehyde + H+ + NADPH in the cytosol. homoserine dehydrogenase (NADPH) (EC 1.1.1.3), encoded by 1154959.3.915.peg.
- ATP + L-homoserine → ADP + H+ + O-phosphonato-L-homoserine(2-) in the cytosol. homoserine kinase (EC 2.7.1.39), encoded by 1154959.3.916_6.peg.
- H2O + O-phosphonato-L-homoserine(2-) → phosphate + L-threonine in the cytosol. Threonine Synthase (EC 4.2.3.1), encoded by 1154959.3.1744.peg.
- L-threonine → 2-Oxobutanoate + Ammonium in the cytosol. L-Threonine Deaminase (EC 4.3.1.19), no gene assigned.
- 3-Phospho-D-glycerate + NAD+ ⇌ 3-phosphonatooxypyruvate(3-) + H+ + NADH in the cytosol. 3-Phospho-D-glycerateNAD+ 2-oxidoreductase (EC 1.1.1.95), encoded by 1154959.3.908.peg.
- 3-phosphonatooxypyruvate(3-) + L-glutamate → 2-Oxoglutarate + O-Phospho-L-serine in the cytosol. Phosphoserine Transaminase (EC 2.6.1.52), encoded by 1154959.3.906_2.peg.
- H2O + O-Phospho-L-serine → phosphate + L-serine in the cytosol. Phosphoserine Phosphatase (L-Serine) (EC 3.1.3.3), encoded by 1154959.3.591_4.peg.

Genes: SAG0368_RS0107530, WP_000262522.1, 1154959.3.1467_2.peg, 1154959.3.1995.peg, SAG0368_RS0109050, QOR44_RS07990, SAG0368_RS0109045, SAG0368_RS0108905, WP_000717515.1, 1154959.3.962.peg, SAG0368_RS0107370, 1154959.3.915.peg, 1154959.3.916_6.peg, 1154959.3.908.peg, 1154959.3.906_2.peg, 1154959.3.591_4.peg, 1154959.3.1354.peg, 1154959.3.1744.peg